GCA_030284685.1 (dienerlab/2026_strain_course): fatty acid biosynthesis initiation I
Organism: an organism or community that the file does not name
13 reactions and 7 genes.

reaction | equation | compartment | EC | gene rule | PMID
rxn05321_c0: Acetyl-CoA carbon-dioxide ligase | Acetyl-CoA + carboxybiotin -> Malonyl-CoA + BIOT | cytosol | 2.1.3.15 | JASUZV010000016_1_20 and JASUZV010000016_1_21 | -
rxn05465_c0: Malonyl-CoA:[acyl-carrier-protein] S-malonyltransferase | Malonyl-CoA + ACP -> CoA + Malonyl-acyl-carrierprotein- | cytosol | 2.3.1.39 | JASUZV010000005_1_31 or JASUZV010000016_1_14 or JASUZV010000016_1_15 | -
rxn05343_c0: Octanoyl-[acyl-carrier protein]:malonyl-[acyl-carrier-protein] C-acyltransferase (decarboxylating) | H+ + Octanoyl-ACP + Malonyl-acyl-carrierprotein- -> CO2 + 3-oxodecanoyl-acp + ACP | cytosol | 2.3.1.180 | JASUZV010000005_1_31 or JASUZV010000016_1_11 or JASUZV010000016_1_15 or JASUZV010000016_1_16 | -
rxn05349_c0: acetyl-CoA:[acyl-carrier-protein] S-acetyltransferase | Acetyl-CoA + ACP <-> CoA + Acetyl-ACP | cytosol | 2.3.1.180 | JASUZV010000005_1_31 or JASUZV010000016_1_11 or JASUZV010000016_1_15 | -
rxn05347_c0: Acyl-[acyl-carrier-protein]:malonyl-[acyl-carrier-protein] C-acyltransferase (decarboxylating) | H+ + Malonyl-acyl-carrierprotein- + Acetyl-ACP -> CO2 + Acetoacetyl-ACP + ACP | cytosol | 2.3.1.180 | JASUZV010000005_1_31 or JASUZV010000016_1_11 or JASUZV010000016_1_15 or JASUZV010000016_1_16 | -
rxn05344_c0: Tetradecanoyl-[acyl-carrier protein]:malonyl-[acyl-carrier-protein] C-acyltransferase (decarboxylating) | H+ + Myristoyl-ACP + Malonyl-acyl-carrierprotein- -> CO2 + 3-oxohexadecanoyl-acp + ACP | cytosol | 2.3.1.180 | JASUZV010000005_1_31 or JASUZV010000016_1_11 or JASUZV010000016_1_15 or JASUZV010000016_1_16 | -
rxn05345_c0: dodecanoyl-[acyl-carrier-protein]:malonyl-[acyl-carrier-protein] C-acyltransferase (decarboxylating) | H+ + Dodecanoyl-ACP + Malonyl-acyl-carrierprotein- -> CO2 + 3-oxotetradecanoyl-acp + ACP | cytosol | 2.3.1.180 | JASUZV010000005_1_31 or JASUZV010000016_1_11 or JASUZV010000016_1_15 or JASUZV010000016_1_16 | -
rxn05346_c0: butyryl-[acyl-carrier protein]:malonyl-[acyl-carrier-protein] C-acyltransferase (decarboxylating) | H+ + Butyryl-ACP + Malonyl-acyl-carrierprotein- -> CO2 + 3-Oxohexanoyl-[acp] + ACP | cytosol | 2.3.1.180 | JASUZV010000005_1_31 or JASUZV010000016_1_11 or JASUZV010000016_1_15 or JASUZV010000016_1_16 | -
rxn05348_c0: Decanoyl-[acyl-carrier protein]:malonyl-[acyl-carrier-protein] C-acyltransferase (decarboxylating) | H+ + Decanoyl-ACP + Malonyl-acyl-carrierprotein- -> CO2 + 3-oxododecanoyl-acp + ACP | cytosol | 2.3.1.180 | JASUZV010000005_1_31 or JASUZV010000016_1_11 or JASUZV010000016_1_15 or JASUZV010000016_1_16 | -
rxn05350_c0: hexanoyl-[acyl-carrier protein]:malonyl-[acyl-carrier-protein] C-acyltransferase (decarboxylating) | H+ + Hexanoyl-ACP + Malonyl-acyl-carrierprotein- -> CO2 + 3-oxooctanoyl-acp + ACP | cytosol | 2.3.1.180 | JASUZV010000005_1_31 or JASUZV010000016_1_11 or JASUZV010000016_1_15 or JASUZV010000016_1_16 | -
rxn08766_c0: beta-ketoacyl-ACP synthase (2) | H+ + Acetyl-CoA + Malonyl-acyl-carrierprotein- -> CO2 + CoA + Acetoacetyl-ACP | cytosol | 2.3.1.180 | JASUZV010000016_1_11 | -
rxn06673_c0: Acetyl-CoA:carbon-dioxide ligase (ADP-forming) | Acetyl-CoA + Carboxybiotin-carboxyl-carrier protein -> Malonyl-CoA + Holo-[carboxylase] | cytosol | 2.1.3.15 | JASUZV010000016_1_20 and JASUZV010000016_1_21 | -
rxn11409_c0: dTDP-4-amino-4,6-dideoxy-D-glucose acetyltransferase | Acetyl-CoA + dTDP-4-amino-4,6-dideoxy-D-galactose -> H+ + CoA + dTDP-4-acetamido-4,6-dideoxy-D-galactose | cytosol | 2.3.1.39 | JASUZV010000016_1_14 | -

Genes: JASUZV010000016_1_20, JASUZV010000016_1_21, JASUZV010000005_1_31, JASUZV010000016_1_11, JASUZV010000016_1_15, JASUZV010000016_1_16, JASUZV010000016_1_14